P2_G8 (Mvgnu/glyclact): Cofactor and Prosthetic Group Metabolism
Organism: an organism or community that the file does not name
17 reactions and 18 genes.
The model file names no subsystems; reactions are grouped by the subsystem or pathway that their identifiers have in BiGG, VMH, KEGG or MetaCyc, so a group may be only a fragment of its pathway.

1. 4-(cytidine 5'-diphospho)-2-C-methyl-D-erythritol kinase
   4-(cytidine 5'-diphospho)-2-C-methyl-D-erythritol + ATP → 2-phospho-4-(cytidine 5'-diphospho)-2-C-methyl-D-erythritol + ADP + H+  (cytosol)

2. ATP:GTP 3'-diphosphotransferase, EC 2.7.6.5
   ATP + GTP → AMP + Guanosine 3'-diphosphate 5'-triphosphate + H+  (cytosol)
   Genes: MBJDDIIC_00444

3. Lipoate-ATP adenylate transferase
   ATP + H+ + Lipoate → Lipoyl-AMP + Diphosphate  (cytosol)
   Genes: MBJDDIIC_02271

4. Nucleotide phosphatase
   Nicotinate D-ribonucleoside + Phosphate ⇌ Nicotinate + Alpha-D-Ribose 1-phosphate + H+  (cytosol)

5. Purine-nucleoside phosphorylase
   Phosphate + N Ribosylnicotinamide ⇌ Nicotinamide + Alpha-D-Ribose 1-phosphate + H+  (cytosol)

6. Phosphopantothenate-cysteine ligase
   D-4'-Phosphopantothenate + CTP + L-Cysteine → N-((R)-4-Phosphopantothenoyl)-L-cysteine + CMP + Diphosphate + H+  (cytosol)
   Genes: MBJDDIIC_01468

7. Pyridoxal kinase
   ATP + Pyridoxal → ADP + Pyridoxal 5'-phosphate + H+  (cytosol)

8. Riboflavin synthase
   4-(1-D-Ribitylamino)-5-aminouracil + 3,4-dihydroxy-2-butanone 4-phosphate → 6,7-Dimethyl-8-(1-D-ribityl)lumazine + 2 H2O + Phosphate  (cytosol)
   Genes: MBJDDIIC_00627

9. Staphyloferrin A Mediated Iron Acquisition
   Fe2+ + Staphyloferrin A ⇌ Iron bound extracellular staphyloferrin A  (extracellular space)
   Genes: MBJDDIIC_02435

10. Staphyloferrin B Mediated Iron Acquisition
   Fe2+ + Staphyloferrin B ⇌ Iron bound extracellular staphyloferrin B  (extracellular space)
   Genes: MBJDDIIC_02435

11. Superoxide dismutase
   2 Superoxide anion + 2 H+ → Hydrogen peroxide + O2  (cytosol)
   Genes: MBJDDIIC_01973 or MBJDDIIC_02665

12. O-succinylbenzoate-CoA ligase
   ATP + Coenzyme A + O-Succinylbenzoate → AMP + Diphosphate + O-Succinylbenzoyl-CoA  (cytosol)
   Genes: MBJDDIIC_02456

13. Hydrogen peroxide reductase (thioredoxin), EC 1.11.1.15, 1.11.1.16
   Hydrogen peroxide + Reduced thioredoxin → 2 H2O + Oxidized thioredoxin  (cytosol)
   Genes: MBJDDIIC_00373 or MBJDDIIC_00492 or MBJDDIIC_00560 or MBJDDIIC_00697 or MBJDDIIC_02054 or (MBJDDIIC_00374 and MBJDDIIC_00492) or (MBJDDIIC_00374 and MBJDDIIC_00560) or (MBJDDIIC_00492 and MBJDDIIC_00697) or (MBJDDIIC_00492 and MBJDDIIC_02054) or (MBJDDIIC_00560 and MBJDDIIC_00697) or (MBJDDIIC_02054 and MBJDDIIC_02432)

14. Thiazole phosphate synthesis
   ATP + L-Cysteine + 1-deoxy-D-xylulose 5-phosphate + L-Tyrosine → 4-Hydroxy-benzyl alcohol + 4-Methyl-5-(2-phosphoethyl)-thiazole + L-Alanine + AMP + CO2 + H2O + Diphosphate + H+  (cytosol)
   Genes: MBJDDIIC_00008

15. Glycine-cleavage complex
   GcvH N6-(lipoyl)lysine + Glycine + H+ → CO2 + S-Aminomethyldihydrolipoylprotein (gcvH)  (cytosol)
   Genes: MBJDDIIC_01599

16. Glycine cleavage complex
   S-Aminomethyldihydrolipoylprotein (gcvH) + 5,6,7,8-Tetrahydrofolate → Dihydrolipolprotein (gcvH) + 5,10-Methylenetetrahydrofolate + Ammonium  (cytosol)
   Genes: MBJDDIIC_01599 and MBJDDIIC_02051

17. Glycine-cleavage complex
   Dihydrolipolprotein (gcvH) + Nicotinamide adenine dinucleotide ⇌ GcvH N6-(lipoyl)lysine + H+ + Nicotinamide adenine dinucleotide - reduced  (cytosol)
   Genes: MBJDDIIC_01599